# Nitrogen metabolism - Acidovorax sp. 1608163
KEGG pathway acio00910
Organism: Acidovorax sp. 1608163 (Prokaryotes > Bacteria > Betaproteobacteria > Acidovorax)
Derived from the reference map by orthology, which does not show that the pathway is active here.
Class: Metabolism > Energy metabolism

The biological process of the nitrogen cycle is a complex interplay among many microorganisms catalyzing different reactions, where nitrogen is found in various oxidation states ranging from +5 in nitrate to -3 in ammonia. The core nitrogen cycle involves four reduction pathways and two oxidation pathways. Nitrogen fixation is the process of reducing atmospheric molecular nitrogen to ammonia, a biologically useful reduced form incorporated into amino acids and other vital compounds. The ability of fixing atmospheric nitrogen by the nitrogenase enzyme complex is present in restricted prokaryotes (diazotrophs). The other reduction pathways are assimilatory nitrate reduction and dissimilatory nitrate reduction both for conversion to ammonia, and denitrification. Denitrification is a respiration in which nitrate or nitrite is reduced as a terminal electron acceptor under low oxygen or anoxic conditions, producing gaseous nitrogen compounds (N2, NO and N2O) to the atmosphere. The two oxidation pathways are nitrification and anaerobic ammonium oxidation (anammox). Nitrification is the oxidation of ammonia (NH3) with oxygen into nitrite followed by the oxidation of nitrite into nitrate. The first step is performed by ammonia-oxidizing microorganisms (e.g., Nitrosomonas and Nitrosococcus) and the second step by nitrite-oxidizing microorganisms (e.g., Nitrobacter). Anammox is a biochemical process of oxidizing ammonium (NH4+) into dinitrogen gas (N2) using nitrite as an electron acceptor. It occurs in the anammoxosome, a membrane bound compartment inside the cytoplasm, of anammox bacteria (e.g., Planctomycetes).

## Assimilatory nitrate reduction, nitrate => ammonia (module M00531, complete in this genome)
1) Nitrate <=> Nitrite. Nitrite + Acceptor + H2O <=> Nitrate + Reduced acceptor (R00798, EC 1.7.99.-). Catalysed by nitrate reductase / nitrite oxidoreductase, beta subunit: narH (EAG14_19660); assimilatory nitrate reductase catalytic subunit: EAG14_12785; nitrate reductase gamma subunit: narI (EAG14_19650).
2) Nitrite => Ammonia. Ammonia + 3 NAD+ + 2 H2O <=> Nitrite + 3 NADH + 3 H+ (R00787, EC 1.7.1.4). Catalysed by nitrite reductase [NAD(P)H] small subunit: EAG14_12780; nitrite reductase [NAD(P)H] large subunit: EAG14_12770. Alternatively: Ammonia + 3 NADP+ + 2 H2O <=> Nitrite + 3 NADPH + 3 H+ (R00789, EC 1.7.1.4). Catalysed by nitrite reductase [NAD(P)H] small subunit: EAG14_12780; nitrite reductase [NAD(P)H] large subunit: EAG14_12770.

## Denitrification, nitrate => nitrogen (module M00529, partly present)
1) Nitrate <=> Nitrite. Reaction R00798 (narH, EAG14_12785, narI), as in step 1 of module M00531.
2) Nitrite => Nitric oxide. Nitric oxide + H2O + Ferricytochrome c <=> Nitrite + Ferrocytochrome c + H+ (R00783, EC 1.7.2.1). Catalysed by nitrite reductase (NO-forming) / hydroxylamine reductase: EAG14_09250. Alternatively: Nitric oxide + H2O + Oxidized azurin <=> Nitrite + Reduced azurin + H+ (R00785, EC 1.7.2.1). Catalysed by nitrite reductase (NO-forming) / hydroxylamine reductase: EAG14_09250.
3) Nitric oxide => Nitrous oxide. 2 Nitric oxide + 2 Ferrocytochrome c + 2 H+ <=> Nitrous oxide + 2 Ferricytochrome c + H2O (R00294, EC 1.7.2.5). Catalysed by nitric oxide reductase subunit C: EAG14_18600; nitric oxide reductase subunit B: EAG14_18605.
4) Nitrous oxide => Nitrogen. Nitrogen + 2 Ferricytochrome c + H2O <=> Nitrous oxide + 2 Ferrocytochrome c + 2 H+ (R02804, EC 1.7.2.4). Catalysed by nitrous-oxide reductase: EAG14_13765.

## Further reactions
- Nitrate => Nitrite. Nitrate + Hydroquinone <=> Nitrite + Quinone + H2O (R09497, EC 1.7.5.1). Catalysed by nitrate reductase / nitrite oxidoreductase, beta subunit: narH; nitrate reductase gamma subunit: narI.
- Ammonia => L-Glutamine. ATP + L-Glutamate + Ammonia <=> ADP + Orthophosphate + L-Glutamine (R00253, EC 6.3.1.2). Catalysed by glutamine synthetase: glnA (EAG14_05815).
- L-Glutamate <=> Ammonia. L-Glutamate + NAD+ + H2O <=> 2-Oxoglutarate + Ammonia + NADH + H+ (R00243, EC 1.4.1.3). Catalysed by glutamate dehydrogenase (NAD(P)+): EAG14_21065.
- L-Glutamate <=> Ammonia. L-Glutamate + NADP+ + H2O <=> 2-Oxoglutarate + Ammonia + NADPH + H+ (R00248, EC 1.4.1.13, 1.4.1.3, 1.4.1.4). Catalysed by glutamate dehydrogenase (NAD(P)+): EAG14_21065; glutamate dehydrogenase (NADP+): EAG14_05110; glutamate synthase (NADPH) large chain: EAG14_03670; glutamate synthase (NADPH) small chain: EAG14_03675.
- L-Glutamine => L-Glutamate. 2 L-Glutamate + NADP+ <=> L-Glutamine + 2-Oxoglutarate + NADPH + H+ (R00114, EC 1.4.1.13). Catalysed by glutamate synthase (NADPH) large chain: EAG14_03670; glutamate synthase (NADPH) small chain: EAG14_03675.
- CO2 => HCO3-. HCO3- + H+ <=> CO2 + H2O (R10092, EC 4.2.1.1). Catalysed by carbonic anhydrase: EAG14_19640, EAG14_03020; carbonic anhydrase: EAG14_14695.
- Hydroxylamine => Ammonia. Ammonia + NAD+ + H2O <=> Hydroxylamine + NADH + H+ (R00143, EC 1.7.99.1). Catalysed by nitrite reductase (NO-forming) / hydroxylamine reductase: EAG14_09250.
- 2-Nitropropane => Nitrite. Ethylnitronate + Oxygen + Reduced FMN <=> Acetaldehyde + Nitrite + FMN + H2O (R00025, EC 1.13.12.16). Catalysed by nitronate monooxygenase: EAG14_12540, EAG14_20545.
- Formamide => Ammonia + Formate. Formamide + H2O <=> Formate + Ammonia (R00524, EC 3.5.1.49). Catalysed by formamidase: EAG14_20985.

## Other genes on the map
- EAG14_19670: NarK family nitrate/nitrite MFS transporter [K02575]
- EAG14_19675: NarK/NasA family nitrate transporter [K02575]
- EAG14_12760: NarK/NasA family nitrate transporter [K02575]
- EAG14_12690: nitrate ABC transporter substrate-binding protein [K15576]
- ntrB (EAG14_12695): nitrate ABC transporter, permease protein [K15577]
- EAG14_12700: ABC transporter ATP-binding protein [K15578; EC 7.3.2.4]

## Compounds on the reference map, across all species
Oxygen; CO2; Ammonia; L-Glutamate; Formate; L-Glutamine; Nitrite; Carbamoyl phosphate; Hydroxylamine; Nitrate; HCO3-; Formamide; Nitric oxide; Nitrogen; Nitrile; Nitrous oxide; Cyanate; Carbamate; Hydrazine; Nitroalkane

## Modules complete in this genome
- Assimilatory nitrate reduction, nitrate => ammonia (M00531)

## Related pathways
- Arginine biosynthesis; Alanine, aspartate and glutamate metabolism; Cyanoamino acid metabolism; Glyoxylate and dicarboxylate metabolism; Methane metabolism; Other carbon fixation pathways
